A KEGG organism pathway
Organism: Sphingomonas sp. MS122 (Prokaryotes > Bacteria > Alphaproteobacteria > Sphingomonas)
The steps and any description are KEGG's general ones. This genome's genes are matched to them by orthology.
Only part of this genome's gene assignments is listed here.

## Reactions
2-C-Methyl-D-erythritol 2,4-cyclodiphosphate => 1-Hydroxy-2-methyl-2-butenyl 4-diphosphate. 2-C-Methyl-D-erythritol 2,4-cyclodiphosphate + 2 Reduced ferredoxin <=> 1-Hydroxy-2-methyl-2-butenyl 4-diphosphate + H2O + 2 Oxidized ferredoxin (R08689, EC 1.17.7.1). Catalysed by (E)-4-hydroxy-3-methylbut-2-enyl-diphosphate synthase: ispG (ACO227_09800).
2-C-Methyl-D-erythritol 2,4-cyclodiphosphate => 1-Hydroxy-2-methyl-2-butenyl 4-diphosphate. 1-Hydroxy-2-methyl-2-butenyl 4-diphosphate + H2O + Oxidized flavodoxin <=> 2-C-Methyl-D-erythritol 2,4-cyclodiphosphate + Reduced flavodoxin (R10859, EC 1.17.7.3). Catalysed by (E)-4-hydroxy-3-methylbut-2-enyl-diphosphate synthase: ispG.
trans,trans-Farnesyl diphosphate => di-trans,poly-cis-Undecaprenyl diphosphate. trans,trans-Farnesyl diphosphate + 8 Isopentenyl diphosphate <=> di-trans,poly-cis-Undecaprenyl diphosphate + 8 Diphosphate (R06447, EC 2.5.1.31). Catalysed by undecaprenyl diphosphate synthase: uppS (ACO227_15475).

This pathway is Terpenoid backbone biosynthesis - Sphingomonas sp. MS122.
KEGG pathway spms00900
Class: Metabolism > Metabolism of terpenoids and polyketides
